Biosynthesis of nucleotide sugars - Leucobacter aridicollis
KEGG pathway lari01250
Organism: Leucobacter aridicollis (Prokaryotes > Bacteria > Actinomycetota > Leucobacter)
Genes are placed on KEGG's reference pathway by orthology. The organism may not use every step.
Class: Pathway map

## UDP-MurNAc biosynthesis, Fru-6P => UDP-MurNAc (module M00995, complete in this genome)
(1) D-Fructose 6-phosphate => D-Glucosamine 6-phosphate. L-Glutamine + D-Fructose 6-phosphate <=> L-Glutamate + D-Glucosamine 6-phosphate (R00768, EC 2.6.1.16). Catalysed by glutamine---fructose-6-phosphate transaminase (isomerizing): glmS (KI794_05180).
(2) D-Glucosamine 6-phosphate => alpha-D-Glucosamine 1-phosphate. alpha-D-Glucosamine 1-phosphate <=> D-Glucosamine 6-phosphate (R02060, EC 5.4.2.10). Catalysed by phosphoglucosamine mutase: KI794_05165.
(3) alpha-D-Glucosamine 1-phosphate => N-Acetyl-alpha-D-glucosamine 1-phosphate. Acetyl-CoA + alpha-D-Glucosamine 1-phosphate <=> CoA + N-Acetyl-alpha-D-glucosamine 1-phosphate (R05332, EC 2.3.1.157). Catalysed by bifunctional UDP-N-acetylglucosamine pyrophosphorylase / glucosamine-1-phosphate N-acetyltransferase: glmU (KI794_11630).
(4) N-Acetyl-alpha-D-glucosamine 1-phosphate => UDP-N-acetyl-alpha-D-glucosamine. UTP + N-Acetyl-alpha-D-glucosamine 1-phosphate <=> Diphosphate + UDP-N-acetyl-alpha-D-glucosamine (R00416, EC 2.7.7.23). Catalysed by bifunctional UDP-N-acetylglucosamine pyrophosphorylase / glucosamine-1-phosphate N-acetyltransferase: glmU.
(5) UDP-N-acetyl-alpha-D-glucosamine => UDP-N-acetyl-3-(1-carboxyvinyl)-D-glucosamine. Phosphoenolpyruvate + UDP-N-acetyl-alpha-D-glucosamine <=> UDP-N-acetyl-3-(1-carboxyvinyl)-D-glucosamine + Orthophosphate (R00660, EC 2.5.1.7). Catalysed by UDP-N-acetylglucosamine 1-carboxyvinyltransferase: murA (KI794_09140).
(6) UDP-N-acetyl-3-(1-carboxyvinyl)-D-glucosamine => UDP-N-acetylmuramate. UDP-N-acetylmuramate + NAD+ <=> UDP-N-acetyl-3-(1-carboxyvinyl)-D-glucosamine + NADH + H+ (R03191, EC 1.3.1.98). Catalysed by UDP-N-acetylmuramate dehydrogenase: KI794_01365. Alternatively: UDP-N-acetylmuramate + NADP+ <=> UDP-N-acetyl-3-(1-carboxyvinyl)-D-glucosamine + NADPH + H+ (R03192, EC 1.3.1.98). Catalysed by UDP-N-acetylmuramate dehydrogenase: KI794_01365.

## UDP-Glc biosynthesis, Glc => UDP-Glc (module M00549, complete in this genome)
(1) alpha-D-Glucose => alpha-D-Glucose 6-phosphate. ATP + alpha-D-Glucose <=> ADP + alpha-D-Glucose 6-phosphate (R01786, EC 2.7.1.2). Catalysed by glucokinase: KI794_01655, KI794_15490.
(2) alpha-D-Glucose 6-phosphate => D-Glucose 1-phosphate. D-Glucose 1-phosphate <=> alpha-D-Glucose 6-phosphate (R00959, EC 5.4.2.2). Catalysed by phosphoglucomutase: KI794_00800.
(3) D-Glucose 1-phosphate => UDP-glucose. UTP + D-Glucose 1-phosphate <=> Diphosphate + UDP-glucose (R00289, EC 2.7.7.9). Catalysed by UTP--glucose-1-phosphate uridylyltransferase: galU (KI794_12945).

## GDP-Man biosynthesis, Fru-6P => GDP-Man (module M01000, complete in this genome)
(1) D-Fructose 6-phosphate <=> D-Mannose 6-phosphate. D-Mannose 6-phosphate <=> D-Fructose 6-phosphate (R00772, EC 5.3.1.8). Catalysed by mannose-6-phosphate isomerase: manA (KI794_13755).
(2) D-Mannose 6-phosphate <=> D-Mannose 1-phosphate (R01818, EC 5.4.2.8). Catalysed by phosphomannomutase: KI794_01290.
(3) D-Mannose 1-phosphate => GDP-mannose. GTP + D-Mannose 1-phosphate <=> Diphosphate + GDP-mannose (R00885, EC 2.7.7.13). Catalysed by mannose-1-phosphate guanylyltransferase: KI794_13990.

## UDP-Galf biosynthesis, UDP-Glc => UDP-Galf (module M01004, complete in this genome)
(1) UDP-glucose <=> UDP-alpha-D-galactose (R00291, EC 5.1.3.2). Catalysed by UDP-glucose 4-epimerase: galE (KI794_13930).
(2) UDP-alpha-D-galactose <=> UDP-alpha-D-galactofuranose (R00505, EC 5.4.99.9). Catalysed by UDP-galactopyranose mutase: glf (KI794_13780).

## Further reactions
UDP-glucose => UDP-glucuronate. UDP-glucose + H2O + 2 NAD+ <=> UDP-glucuronate + 2 NADH + 2 H+ (R00286, EC 1.1.1.22). Catalysed by UDPglucose 6-dehydrogenase: KI794_01875.
UDP-N-acetyl-alpha-D-glucosamine <=> UDP-N-acetyl-D-mannosamine (R00420, EC 5.1.3.14). Catalysed by UDP-N-acetylglucosamine 2-epimerase (non-hydrolysing): wecB (KI794_13795).
alpha-D-Glucose 6-phosphate <=> D-Fructose 6-phosphate (R13199, EC 5.3.1.9). Catalysed by glucose-6-phosphate isomerase: KI794_07720.
UDP-L-arabinose <=> UDP-L-arabinofuranose (R09009, EC 5.4.99.9). Catalysed by UDP-galactopyranose mutase: glf.

## Modules complete in this genome
UDP-Glc biosynthesis, Glc => UDP-Glc (M00549)
UDP-GlcNAc biosynthesis, prokaryotes, Fru-6P => UDP-GlcNAc (M00909)
UDP-MurNAc biosynthesis, Fru-6P => UDP-MurNAc (M00995)
UDP-Galf biosynthesis, UDP-Glc => UDP-Galf (M01004)
GDP-Man biosynthesis, Fru-6P => GDP-Man (M01000)
